One subsystem of Lactobacillus crispatus strain UMNLC10 (Tjmoutinho/Lactobacillus), a genome-scale metabolic model of Lactobacillus crispatus: 17 reactions and 16 genes.
The model file names no subsystems; reactions are grouped by the subsystem or pathway that their identifiers have in BiGG, VMH, KEGG or MetaCyc, so a group may be only a fragment of its pathway.

reaction | equation | compartment | EC | gene rule | PMID
ATP:L-aspartate 4-phosphotransferase | ATP + L-Aspartate <-> ADP + 4-Phospho-L-aspartate | cytosol | 2.7.2.4 | 47770__SBML_DOTKSBML_DOT__peg_._1297 or 47770__SBML_DOTKSBML_DOT__peg_._1788 | -
L-Aspartate-4-semialdehyde:NADP+ oxidoreductase (phosphorylating) | NADPH + H+ + 4-Phospho-L-aspartate -> NADP + Phosphate + L-Aspartate4-semialdehyde | cytosol | 1.2.1.11 | 47770__SBML_DOTKSBML_DOT__peg_._1795 or 47770__SBML_DOTKSBML_DOT__peg_._1795 | -
L-Homoserine:NAD+ oxidoreductase | NAD + L-Homoserine <-> NADH + H+ + L-Aspartate4-semialdehyde | cytosol | 1.1.1.3 | 47770__SBML_DOTKSBML_DOT__peg_._1295 or 47770__SBML_DOTKSBML_DOT__peg_._1295 | -
L-Homoserine:NADP+ oxidoreductase | NADP + L-Homoserine <-> NADPH + H+ + L-Aspartate4-semialdehyde | cytosol | 1.1.1.3 | 47770__SBML_DOTKSBML_DOT__peg_._1295 or 47770__SBML_DOTKSBML_DOT__peg_._1295 | -
ATP:(R)-glycerate 3-phosphotransferase | ATP + Glycerate <-> ADP + H+ + 3-Phosphoglycerate | cytosol | 2.7.1.31 | 47770__SBML_DOTKSBML_DOT__peg_._264 or 47770__SBML_DOTKSBML_DOT__peg_._1730 | -
3-Phospho-D-glycerate:NAD+ 2-oxidoreductase | NAD + 3-Phosphoglycerate <-> NADH + H+ + 3-Phosphonooxypyruvate | cytosol | 1.1.1.95 | 47770__SBML_DOTKSBML_DOT__peg_._2113 or 47770__SBML_DOTKSBML_DOT__peg_._2116 | -
5,10-Methylenetetrahydrofolate:glycine hydroxymethyltransferase | H2O + Glycine + 5-10-Methylenetetrahydrofolate <-> L-Serine + Tetrahydrofolate | cytosol | 2.1.2.1 | 47770__SBML_DOTKSBML_DOT__peg_._1275 | -
L-serine ammonia-lyase | L-Serine -> NH3 + Pyruvate | cytosol | 4.2.1.13, 4.3.1.17, 4.3.1.19 | 47770__SBML_DOTKSBML_DOT__peg_._1083 and 47770__SBML_DOTKSBML_DOT__peg_._926 | -
D-Glycerate:NADP+ 2-oxidoreductase | NADP + Glycerate <-> NADPH + H+ + Hydroxypyruvate | cytosol | 1.1.1.79, 1.1.1.81 | 47770__SBML_DOTKSBML_DOT__peg_._556 or 47770__SBML_DOTKSBML_DOT__peg_._556 | -
D-Glycerate:NAD+ 2-oxidoreductase | NAD + Glycerate <-> NADH + H+ + Hydroxypyruvate | cytosol | 1.1.1.26, 1.1.1.29, 1.1.1.81 | 47770__SBML_DOTKSBML_DOT__peg_._556 or 47770__SBML_DOTKSBML_DOT__peg_._556 or 47770__SBML_DOTKSBML_DOT__peg_._556 | -
ATP:L-homoserine O-phosphotransferase | ATP + L-Homoserine <-> ADP + H+ + O-Phospho-L-homoserine | cytosol | 2.7.1.39 | 47770__SBML_DOTKSBML_DOT__peg_._1294 | -
O-phospho-L-homoserine phosphate-lyase (adding water;L-threonine-forming) | H2O + O-Phospho-L-homoserine -> Phosphate + L-Threonine | cytosol | 4.2.3.1, 4.2.99.2 | 47770__SBML_DOTKSBML_DOT__peg_._1296 | -
L-Arginine:glycine amidinotransferase | Glycine + L-Arginine <-> Ornithine + Glycocyamine | cytosol | 2.1.4.1 | 47770__SBML_DOTKSBML_DOT__peg_._1399 | -
rxn12191 | NADP + Choline <-> NADPH + H+ + Betaine aldehyde | cytosol | 1.1.1.-, 1.1.1.1 | 47770__SBML_DOTKSBML_DOT__peg_._962 | -
choline dehydrogenase | NAD + Choline <-> NADH + H+ + Betaine aldehyde | cytosol | 1.1.1.1 | 47770__SBML_DOTKSBML_DOT__peg_._962 | -
(R)-1-Aminopropan-2-ol:NAD+ oxidoreductase | NAD + 1-Aminopropan-2-ol -> NADH + H+ + Aminoacetone | cytosol | 1.1.1.75 | - | -
Aminoacetone:oxygen oxidoreductase(deaminating)(flavin-containing) | H2O + O2 + Aminoacetone -> NH3 + H2O2 + 2-Oxopropanal | cytosol | 1.4.3.21, 1.4.3.4 | - | -

Genes: 47770__SBML_DOTKSBML_DOT__peg_._1083, 47770__SBML_DOTKSBML_DOT__peg_._926, 47770__SBML_DOTKSBML_DOT__peg_._1297, 47770__SBML_DOTKSBML_DOT__peg_._1788, 47770__SBML_DOTKSBML_DOT__peg_._264, 47770__SBML_DOTKSBML_DOT__peg_._1730, 47770__SBML_DOTKSBML_DOT__peg_._1275, 47770__SBML_DOTKSBML_DOT__peg_._1295, 47770__SBML_DOTKSBML_DOT__peg_._1795, 47770__SBML_DOTKSBML_DOT__peg_._556, 47770__SBML_DOTKSBML_DOT__peg_._1294, 47770__SBML_DOTKSBML_DOT__peg_._1399, 47770__SBML_DOTKSBML_DOT__peg_._962, 47770__SBML_DOTKSBML_DOT__peg_._1296, 47770__SBML_DOTKSBML_DOT__peg_._2113, 47770__SBML_DOTKSBML_DOT__peg_._2116

Subsystem: Glycine, serine and threonine metabolism